Carnobacterium_maltaromaticum_S39_bc39_testmultiplegenomes (TheMEMOLab/SalmonMicrobialGenomeAtlas_SMGA): Folate metabolism
Organism: Carnobacterium maltaromaticum
13 reactions and 15 genes.

reaction | equation | compartment | EC | gene rule | PMID
dihydrofolate synthase | ATP + Dihydropteroate + L-glutamate => ADP + 7,8-Dihydrofolate + H+ + phosphate | cytosol | 6.3.2.12, 6.3.2.17 | Carnobacterium_maltaromaticum_S39_bc39__testmultiplegenomes.RAST.CDS.1888 and Carnobacterium_maltaromaticum_S39_bc39__testmultiplegenomes.RAST.CDS.1888 | -
dihydrofolate reductase | 7,8-Dihydrofolate + NADP+ <=> Folate + NADPH | cytosol | - | Carnobacterium_maltaromaticum_S39_bc39__testmultiplegenomes.RAST.CDS.2315 or Carnobacterium_maltaromaticum_S39_bc39__testmultiplegenomes.RAST.CDS.4022 | -
Dihydrofolate Reductase | 7,8-Dihydrofolate + H+ + NADPH <=> NADP+ + 5,6,7,8-Tetrahydrofolate | cytosol | 1.5.1.3 | Carnobacterium_maltaromaticum_S39_bc39__testmultiplegenomes.RAST.CDS.2315 or Carnobacterium_maltaromaticum_S39_bc39__testmultiplegenomes.RAST.CDS.4022 | -
Formate-Tetrahydrofolate Ligase | ATP + Formate + 5,6,7,8-Tetrahydrofolate => 10-Formyltetrahydrofolate + ADP + phosphate | cytosol | - | Carnobacterium_maltaromaticum_S39_bc39__testmultiplegenomes.RAST.CDS.2305 or Carnobacterium_maltaromaticum_S39_bc39__testmultiplegenomes.RAST.CDS.2306 | -
Folylpolyglutamate Synthetase (10Fthf) | 10-Formyltetrahydrofolate + ATP + 4 L-glutamate => 10-formyltetrahydrofolate-[Glu](5) + ADP + 3 H2O + H+ + phosphate | cytosol | - | Carnobacterium_maltaromaticum_S39_bc39__testmultiplegenomes.RAST.CDS.1888 and Carnobacterium_maltaromaticum_S39_bc39__testmultiplegenomes.RAST.CDS.1888 | -
Methenyltetrahydrofolate Cyclohydrolase | H2O + 5,10-Methenyltetrahydrofolate <=> 10-Formyltetrahydrofolate + H+ | cytosol | 1.5.1.15, 3.5.4.9 | Carnobacterium_maltaromaticum_S39_bc39__testmultiplegenomes.RAST.CDS.3014 | -
rxn03005 | N2-Formyl-N1-(5-phospho-D-ribosyl)glycinamide + 2 H+ + 5,6,7,8-Tetrahydrofolate <=> N1-(5-Phospho-D-ribosyl)glycinamide + H2O + 5,10-Methenyltetrahydrofolate | cytosol | - | Carnobacterium_maltaromaticum_S39_bc39__testmultiplegenomes.RAST.CDS.3532 | -
aminomethyltransferase | 5-formyltetrahydrofolate(2-) + H+ <=> H2O + 5,10-Methenyltetrahydrofolate | cytosol | - | Carnobacterium_maltaromaticum_S39_bc39__testmultiplegenomes.RAST.CDS.1206 or Carnobacterium_maltaromaticum_S39_bc39__testmultiplegenomes.RAST.CDS.1207 | -
Methylenetetrahydrofolate Dehydrogenase (NADP) | 5,10-Methylenetetrahydrofolate + NADP+ <=> 5,10-Methenyltetrahydrofolate + NADPH | cytosol | 1.5.1.5 | Carnobacterium_maltaromaticum_S39_bc39__testmultiplegenomes.RAST.CDS.3014 | -
5-Formethyltetrahydrofolate Cyclo-Ligase | 5-formyltetrahydrofolate(2-) + ATP => ADP + 5,10-Methenyltetrahydrofolate + phosphate | cytosol | 6.3.3.2 | Carnobacterium_maltaromaticum_S39_bc39__testmultiplegenomes.RAST.CDS.2878 | -
methylenetetrahydrofolate reductase NADPH2 | 5-Methyltetrahydrofolate + NADP+ <=> 2 H+ + 5,10-Methylenetetrahydrofolate + NADPH | cytosol | - | Carnobacterium_maltaromaticum_S39_bc39__testmultiplegenomes.RAST.CDS.1596 or Carnobacterium_maltaromaticum_S39_bc39__testmultiplegenomes.RAST.CDS.1594 or Carnobacterium_maltaromaticum_S39_bc39__testmultiplegenomes.RAST.CDS.1595 | -
2-Amino-4-Hydroxy-6- (Erythro-1, 2, 3-Trihydroxypropyl) Dihydropteridine Triphosphate 7, 8-8, 9-Dihydrolase | 7,8-dihydroneopterin 3-triphosphate(4-) + H2O => 2,5-Diamino-6-(5-triphosphoryl-3,4-trihydroxy-2-oxopentyl)- amino-4-oxopyrimidine | cytosol | 3.5.4.16 | Carnobacterium_maltaromaticum_S39_bc39__testmultiplegenomes.RAST.CDS.2548 | -
GTP 7, 8-8, 9-Dihydrolase | 2,5-Diaminopyrimidine nucleoside triphosphate => 2,5-Diamino-6-(5-triphosphoryl-3,4-trihydroxy-2-oxopentyl)- amino-4-oxopyrimidine | cytosol | 3.5.4.16 | Carnobacterium_maltaromaticum_S39_bc39__testmultiplegenomes.RAST.CDS.3 | -